C_scindens_ATCC35704 (cumbof/muODE): cob(II)yrinate a,c-diamide biosynthesis II (late cobalt incorporation)
Organism: an organism or community that the file does not name
7 reactions and 3 genes.

1. S-Adenosyl-L-methionine:uroporphyrin-III C-methyltransferase, EC 2.1.1.107
   2 S-Adenosyl-L-methionine + UroporphyrinogenIII <=> H+ + 2 S-Adenosyl-homocysteine + Precorrin 2  (cytosol)
   Genes: CP036170_1_99
   KEGG R03194; MetaNetX MNXR105137

2. S-adenosyl-L-methionine:precorrin-4 C11 methyltransferase, EC 2.1.1.133
   S-Adenosyl-L-methionine + Precorrin 4 <=> H+ + S-Adenosyl-homocysteine + Precorrin 5  (cytosol)
   Genes: CP036170_1_122
   MetaNetX MNXR102392

3. precorrin-3B C17-methyltransferase, EC 2.1.1.272
   S-Adenosyl-L-methionine + Cobalt-precorrin 3 <=> S-Adenosyl-homocysteine + Cobalt-precorrin 4  (cytosol)
   KEGG R05809; MetaNetX MNXR96833

4. S-adenosyl-L-methionine:uroporphyrinogen-III C-methyltransferase, EC 2.1.1.107
   S-Adenosyl-L-methionine + UroporphyrinogenIII <=> H+ + S-Adenosyl-homocysteine + Precorrin 1  (cytosol)
   Genes: CP036170_1_99
   KEGG R07237; MetaNetX MNXR110922

5. S-adenosyl-L-methionine:precorrin-1 C-methyltransferase, EC 2.1.1.107
   S-Adenosyl-L-methionine + Precorrin 1 <=> S-Adenosyl-homocysteine + Precorrin 2  (cytosol)
   Genes: CP036170_1_99
   KEGG R07238; MetaNetX MNXR110923

6. cobalt-precorrin-4 methyltransferase, EC 2.1.1.133
   S-Adenosyl-L-methionine + Cobalt-precorrin 4 => H+ + S-Adenosyl-homocysteine + Cobalt-precorrin 5  (cytosol)
   Genes: CP036170_1_122

7. rxn06887, EC 6.3.5.9
   2 H2O + 2 ATP + 2 L-Glutamine + Hydrogenobyrinate => 2 Phosphate + 2 H+ + 2 ADP + 2 L-Glutamate + Hydrogenobyrinate diamide  (cytosol)
   Genes: CP036170_1_118

Genes: CP036170_1_99, CP036170_1_122, CP036170_1_118